Lysine biosynthesis - Providencia stuartii ATCC 33672
KEGG pathway psx00300
Organism: Providencia stuartii ATCC 33672 (Prokaryotes > Bacteria > Enterobacteria > Providencia)
Genes are placed on KEGG's reference pathway by orthology. The organism may not use every step.
Class: Metabolism > Amino acid metabolism

[Lysine biosynthesis, succinyl-DAP pathway, aspartate => lysine (module M00016, complete in this genome)]
1. L-Aspartate => 4-Phospho-L-aspartate. ATP + L-Aspartate <=> ADP + 4-Phospho-L-aspartate (R00480, EC 2.7.2.4). Catalysed by aspartate kinase: DR96_1500; bifunctional aspartokinase / homoserine dehydrogenase 1: thrA (DR96_1797); bifunctional aspartokinase / homoserine dehydrogenase 2: metL (DR96_955).
2. 4-Phospho-L-aspartate => L-Aspartate 4-semialdehyde. L-Aspartate 4-semialdehyde + Orthophosphate + NADP+ <=> 4-Phospho-L-aspartate + NADPH + H+ (R02291, EC 1.2.1.11). Catalysed by aspartate-semialdehyde dehydrogenase: asd (DR96_1104).
3. L-Aspartate 4-semialdehyde => (2S,4S)-4-Hydroxy-2,3,4,5-tetrahydrodipicolinate. L-Aspartate 4-semialdehyde + Pyruvate <=> (2S,4S)-4-Hydroxy-2,3,4,5-tetrahydrodipicolinate + H2O (R10147, EC 4.3.3.7). Catalysed by 4-hydroxy-tetrahydrodipicolinate synthase: dapA (DR96_2927), dapA (DR96_3401).
4. (2S,4S)-4-Hydroxy-2,3,4,5-tetrahydrodipicolinate => 2,3,4,5-Tetrahydrodipicolinate. 2,3,4,5-Tetrahydrodipicolinate + NAD+ + H2O <=> (2S,4S)-4-Hydroxy-2,3,4,5-tetrahydrodipicolinate + NADH + H+ (R04198, EC 1.17.1.8). Catalysed by 4-hydroxy-tetrahydrodipicolinate reductase: dapB (DR96_1840). Alternatively: 2,3,4,5-Tetrahydrodipicolinate + NADP+ + H2O <=> (2S,4S)-4-Hydroxy-2,3,4,5-tetrahydrodipicolinate + NADPH + H+ (R04199, EC 1.17.1.8). Catalysed by 4-hydroxy-tetrahydrodipicolinate reductase: dapB.
5. 2,3,4,5-Tetrahydrodipicolinate => N-Succinyl-2-L-amino-6-oxoheptanedioate. Succinyl-CoA + 2,3,4,5-Tetrahydrodipicolinate + H2O <=> CoA + N-Succinyl-2-L-amino-6-oxoheptanedioate (R04365, EC 2.3.1.117). Catalysed by 2,3,4,5-tetrahydropyridine-2,6-dicarboxylate N-succinyltransferase: dapD (DR96_295).
6. N-Succinyl-2-L-amino-6-oxoheptanedioate <=> N-Succinyl-LL-2,6-diaminoheptanedioate. N-Succinyl-LL-2,6-diaminoheptanedioate + 2-Oxoglutarate <=> N-Succinyl-2-L-amino-6-oxoheptanedioate + L-Glutamate (R04475, EC 2.6.1.17). Catalysed by acetylornithine/N-succinyldiaminopimelate aminotransferase: argD (DR96_1424).
7. N-Succinyl-LL-2,6-diaminoheptanedioate => LL-2,6-Diaminoheptanedioate. N-Succinyl-LL-2,6-diaminoheptanedioate + H2O <=> Succinate + LL-2,6-Diaminoheptanedioate (R02734, EC 3.5.1.18). Catalysed by succinyl-diaminopimelate desuccinylase: dapE (DR96_3384).
8. LL-2,6-Diaminoheptanedioate <=> meso-2,6-Diaminoheptanedioate (R02735, EC 5.1.1.7). Catalysed by diaminopimelate epimerase: dapF (DR96_827).
9. meso-2,6-Diaminoheptanedioate => L-Lysine. meso-2,6-Diaminoheptanedioate <=> L-Lysine + CO2 (R00451, EC 4.1.1.20). Catalysed by diaminopimelate decarboxylase: DR96_1123, lysA (DR96_2043).

[Further reactions]
  L-2-Amino-6-oxoheptanedioate <=> meso-2,6-Diaminoheptanedioate. meso-2,6-Diaminoheptanedioate + NADP+ + H2O <=> L-2-Amino-6-oxoheptanedioate + Ammonia + NADPH + H+ (R02755, EC 1.4.1.16). Catalysed by diaminopimelate dehydrogenase: DR96_162.
  meso-2,6-Diaminoheptanedioate => UDP-N-acetylmuramoyl-L-alanyl-gamma-D-glutamyl-meso-2,6-diaminopimelate. ATP + UDP-N-acetylmuramoyl-L-alanyl-D-glutamate + meso-2,6-Diaminoheptanedioate <=> ADP + Orthophosphate + UDP-N-acetylmuramoyl-L-alanyl-gamma-D-glutamyl-meso-2,6-diaminopimelate (R02788, EC 6.3.2.13). Catalysed by UDP-N-acetylmuramoyl-L-alanyl-D-glutamate--2,6-diaminopimelate ligase: murE (DR96_3937).
  UDP-N-acetylmuramoyl-L-alanyl-gamma-D-glutamyl-meso-2,6-diaminopimelate => UDP-N-acetylmuramoyl-L-alanyl-D-glutamyl-6-carboxy-L-lysyl-D-alanyl-D-alanine. ATP + UDP-N-acetylmuramoyl-L-alanyl-gamma-D-glutamyl-meso-2,6-diaminopimelate + D-Alanyl-D-alanine <=> ADP + Orthophosphate + UDP-N-acetylmuramoyl-L-alanyl-D-glutamyl-6-carboxy-L-lysyl-D-alanyl-D-alanine (R04617, EC 6.3.2.10). Catalysed by UDP-N-acetylmuramoyl-tripeptide--D-alanyl-D-alanine ligase: murF (DR96_3936).
  L-Homoserine <=> L-Aspartate 4-semialdehyde. L-Homoserine + NAD+ <=> L-Aspartate 4-semialdehyde + NADH + H+ (R01773, EC 1.1.1.3). Catalysed by bifunctional aspartokinase / homoserine dehydrogenase 1: thrA; bifunctional aspartokinase / homoserine dehydrogenase 2: metL.
  L-Homoserine <=> L-Aspartate 4-semialdehyde. L-Homoserine + NADP+ <=> L-Aspartate 4-semialdehyde + NADPH + H+ (R01775, EC 1.1.1.3). Catalysed by bifunctional aspartokinase / homoserine dehydrogenase 1: thrA; bifunctional aspartokinase / homoserine dehydrogenase 2: metL.

[Modules complete in this genome]
  Lysine biosynthesis, DAP dehydrogenase pathway, aspartate => lysine (M00526)
  Lysine biosynthesis, succinyl-DAP pathway, aspartate => lysine (M00016)
